Fatty Acid Metabolism in Saccharomyces cerevisiae S288C
Subsystem of SciMM904wyr1 (JBEI/jqmm), a genome-scale metabolic model of Saccharomyces cerevisiae S288C. It holds 3 reactions and 3 genes.

1. Carnitine O aceyltransferase  mitochondrial, EC 2.3.1.7
   O-Acetylcarnitine + Coenzyme A ⇌ Acetyl-CoA + L-Carnitine  (mitochondrion)
   Genes: CAT2 [YML042W]

2. Carnitine O acetyltransferase  reverse direction  peroxisomal, EC 2.3.1.7
   Acetyl-CoA + L-Carnitine ⇌ O-Acetylcarnitine + Coenzyme A  (peroxisome)
   Genes: CAT2 [YML042W]

3. Carnitine O acetyltransferase, EC 2.3.1.7
   Acetyl-CoA + L-Carnitine ⇌ O-Acetylcarnitine + Coenzyme A  (cytosol)
   Genes: YAT1 [YAR035W] or YAT2 [YER024W]

Genes: CAT2, YAT1, YAT2